# De Novo Triacylglycerol Biosynthesis TG(10:0/i-20:0/a-13:0) (SMP0158998)

Organism: Bos taurus
Category: Metabolite Pathway / Metabolic
Propagated by homology from SMP0032306

## Description
A triglyceride (TG, triacylglycerol, TAG, or triacylglyceride) is an ester derived from glycerol and three fatty acids. Triglycerides are the main constituents of body fat in humans and other animals, as well as vegetable fat. They are also present in the blood to enable the bidirectional transference of adipose fat and blood glucose from the liver, and are a major component of human skin oils. (Wikipedia) De novo biosynthesis of triglycerides is also known as the phosphatidic acid pathway, and it is mainly associated with the liver and adipose tissue. All membrane-localized enzymes are coloured dark green in the image. First, dihydroxyacetone phosphate (or glycerone phosphate) from glycolysis is used by the cytosolic enzyme glycerol-3-phosphate dehydrogenase [NAD(+)] to synthesize sn-glycerol 3-phosphate. Second, the mitochondrial outer membrane enzyme glycerol-3-phosphate acyltransferase esterifies an acyl-group to the sn-1 position of sn-glycerol 3-phosphate to form 1-acyl-sn-glycerol 3-phosphate (lysophosphatidic acid or LPA). The next three steps are localized to the endoplasmic reticulum membrane. The enzyme 1-acyl-sn-glycerol-3-phosphate acyltransferase converts LPA into phosphatidic acid (1,2-diacyl-sn-glycerol 3-phosphate) by esterifying an acyl-group to the sn-2 position of the glycerol backbone. Next, magnesium-dependent phosphatidate phosphatase catalyzes the conversion of phosphatidic acid into diacylglycerol. Last, the enzyme diacylglycerol O-acyltransferase synthesizes triacylglycerol from diacylglycerol and a fatty acyl-CoA.

## Proteins
Glycerol-3-phosphate dehydrogenase [NAD(+)], cytoplasmic (GPD1, Q5EA88)

## Metabolites
Anteisotridecanoyl-CoA; Coenzyme A; Decanoyl-CoA; DG(10:0/i-20:0/0:0); Dihydroxyacetone phosphate; Glycerol 3-phosphate; Hydrogen Ion; Isoeicosanoyl-CoA; LysoPA(10:0/0:0); NAD; NADH; PA(10:0/i-20:0); Phosphate; TG(10:0/i-20:0/a-13:0); Water

## Reactions among these elements
1. Dihydroxyacetone phosphate + NADH => Glycerol 3-phosphate + NAD; catalyst: Glycerol-3-phosphate dehydrogenase [NAD(+)], cytoplasmic (GPD1)
2. Decanoyl-CoA + Glycerol 3-phosphate => Coenzyme A + LysoPA(10:0/0:0); catalyst: Glycerol-3-phosphate acyltransferase (GNPAT), glycerol-3-phosphate acyltransferase
3. LysoPA(10:0/0:0) + Isoeicosanoyl-CoA => Coenzyme A + PA(10:0/i-20:0); catalyst: 1-Acyl-sn-glycerol-3-phosphate acyltransferase (AGPAT1)
4. PA(10:0/i-20:0) + Water => DG(10:0/i-20:0/0:0) + Phosphate; catalyst: Phosphatidate phosphatase
5. DG(10:0/i-20:0/0:0) + Anteisotridecanoyl-CoA => TG(10:0/i-20:0/a-13:0) + Coenzyme A; catalyst: Diacylglycerol O-acyltransferase

## References
PMID 16305752, PMID 16276094, PMID 11860120, PMID 19393038, PMID 11827942, PMID 12077321